One subsystem of Lactobacillus rhamnosus strain 4B15 (Tjmoutinho/Lactobacillus), a genome-scale metabolic model of Lacticaseibacillus rhamnosus: 20 reactions and 22 genes.
The model file names no subsystems; reactions are grouped by the subsystem or pathway that their identifiers have in BiGG, VMH, KEGG or MetaCyc, so a group may be only a fragment of its pathway.

1. ATP:L-aspartate 4-phosphotransferase, EC 2.7.2.4
   ATP + L-Aspartate <-> ADP + 4-Phospho-L-aspartate  (cytosol)
   Genes: 47715_._288_._peg_._1337 or 47715_._288_._peg_._2293

2. L-Aspartate-4-semialdehyde:NADP+ oxidoreductase (phosphorylating), EC 1.2.1.11
   NADPH + H+ + 4-Phospho-L-aspartate -> NADP + Phosphate + L-Aspartate4-semialdehyde  (cytosol)
   Genes: 47715_._288_._peg_._1335 or 47715_._288_._peg_._1335

3. L-Homoserine:NAD+ oxidoreductase, EC 1.1.1.3
   NAD + L-Homoserine <-> NADH + H+ + L-Aspartate4-semialdehyde  (cytosol)
   Genes: 47715_._288_._peg_._2294 or 47715_._288_._peg_._2294

4. L-Homoserine:NADP+ oxidoreductase, EC 1.1.1.3
   NADP + L-Homoserine <-> NADPH + H+ + L-Aspartate4-semialdehyde  (cytosol)
   Genes: 47715_._288_._peg_._2294 or 47715_._288_._peg_._2294

5. ATP:(R)-glycerate 3-phosphotransferase, EC 2.7.1.31
   ATP + Glycerate <-> ADP + H+ + 3-Phosphoglycerate  (cytosol)
   Genes: 47715_._288_._peg_._829

6. 3-Phospho-D-glycerate:NAD+ 2-oxidoreductase, EC 1.1.1.95
   NAD + 3-Phosphoglycerate <-> NADH + H+ + 3-Phosphonooxypyruvate  (cytosol)
   Genes: 47715_._288_._peg_._3011

7. D-Glycerate:NADP+ 2-oxidoreductase, EC 1.1.1.79, 1.1.1.81
   NADP + Glycerate <-> NADPH + H+ + Hydroxypyruvate  (cytosol)
   Genes: 47715_._288_._peg_._1218 or 47715_._288_._peg_._1218

8. D-Glycerate:NAD+ 2-oxidoreductase, EC 1.1.1.26, 1.1.1.29, 1.1.1.81
   NAD + Glycerate <-> NADH + H+ + Hydroxypyruvate  (cytosol)
   Genes: 47715_._288_._peg_._1218 or 47715_._288_._peg_._1218 or 47715_._288_._peg_._1218

9. ATP:L-homoserine O-phosphotransferase, EC 2.7.1.39
   ATP + L-Homoserine <-> ADP + H+ + O-Phospho-L-homoserine  (cytosol)
   Genes: 47715_._288_._peg_._2296

10. O-phospho-L-homoserine phosphate-lyase (adding water;L-threonine-forming), EC 4.2.3.1, 4.2.99.2
   H2O + O-Phospho-L-homoserine -> Phosphate + L-Threonine  (cytosol)
   Genes: 47715_._288_._peg_._2295

11. rxn12191, EC 1.1.1.-, 1.1.1.1
   NADP + Choline <-> NADPH + H+ + Betaine aldehyde  (cytosol)
   Genes: 47715_._288_._peg_._1740 or 47715_._288_._peg_._654

12. choline dehydrogenase, EC 1.1.1.1
   NAD + Choline <-> NADH + H+ + Betaine aldehyde  (cytosol)
   Genes: 47715_._288_._peg_._1740 or 47715_._288_._peg_._654

13. L-cystathionine cysteine-lyase (deaminating; 2-oxobutanoate-forming), EC 4.4.1.1
   H2O + Cystathionine -> NH3 + L-Cysteine + 2-Oxobutyrate  (cytosol)
   Genes: 47715_._288_._peg_._854

14. S-Adenosyl-L-methionine:glycine N-methyltransferase, EC 2.1.1.156, 2.1.1.162, 2.1.1.20
   S-Adenosyl-homocysteine + H+ + Sarcosine -> S-Adenosyl-L-methionine + Glycine  (cytosol)

15. 5,10-Methylenetetrahydrofolate:glycine hydroxymethyltransferase, EC 2.1.2.1
   H2O + Glycine + 5-10-Methylenetetrahydrofolate <-> L-Serine + Tetrahydrofolate  (cytosol)
   Genes: 47715_._288_._peg_._220

16. L-serine ammonia-lyase, EC 4.2.1.13, 4.3.1.17, 4.3.1.19
   L-Serine -> NH3 + Pyruvate  (cytosol)
   Genes: 47715_._288_._peg_._172 and 47715_._288_._peg_._173

17. L-serine hydro-lyase [adding 1-C-(indol-3-yl)glycerol 3-phosphate; L-tryptophan and glyceraldehyde-3-phosphate-forming], EC 4.2.1.20
   L-Serine + Indoleglycerol phosphate -> H2O + L-Tryptophan + Glyceraldehyde3-phosphate  (cytosol)
   Genes: 47715_._288_._peg_._1358 and 47715_._288_._peg_._1359

18. S-aminomethyldihydrolipoylprotein:(6S)-tetrahydrofolate aminomethyltransferase (ammonia-forming), EC 2.1.2.10
   Tetrahydrofolate + S-Aminomethyldihydrolipoylprotein -> NH3 + 5-10-Methylenetetrahydrofolate + Dihydrolipolprotein  (cytosol)
   Genes: 47715_._288_._peg_._199 or 47715_._288_._peg_._2666

19. dihydrolipoylprotein:NAD+ oxidoreductase, EC 1.8.1.4
   NAD + Dihydrolipolprotein <-> NADH + H+ + Lipoylprotein  (cytosol)
   Genes: 47715_._288_._peg_._199 or 47715_._288_._peg_._199

20. L-Arginine:glycine amidinotransferase, EC 2.1.4.1
   Glycine + L-Arginine <-> Ornithine + Glycocyamine  (cytosol)
   Genes: 47715_._288_._peg_._1019 or 47715_._288_._peg_._1039 or 47715_._288_._peg_._1717

Genes: 47715_._288_._peg_._172, 47715_._288_._peg_._173, 47715_._288_._peg_._199, 47715_._288_._peg_._1337, 47715_._288_._peg_._2293, 47715_._288_._peg_._829, 47715_._288_._peg_._220, 47715_._288_._peg_._2294, 47715_._288_._peg_._1335, 47715_._288_._peg_._1218, 47715_._288_._peg_._2296, 47715_._288_._peg_._1019, 47715_._288_._peg_._1039, 47715_._288_._peg_._1717, 47715_._288_._peg_._1740, 47715_._288_._peg_._654, 47715_._288_._peg_._2295, 47715_._288_._peg_._3011, 47715_._288_._peg_._2666, 47715_._288_._peg_._854, 47715_._288_._peg_._1358, 47715_._288_._peg_._1359

Subsystem: Glycine, serine and threonine metabolism